One subsystem of The Consensus Genome-Scale Metabolic Model of Yeast (hongzhonglu/digital_cell_course), a genome-scale metabolic model of Saccharomyces cerevisiae S288C: 5 reactions and 2 genes.

reaction | equation | compartment | EC | gene rule | PMID
UTP-glucose-1-phosphate uridylyltransferase | D-glucose 1-phosphate + H+ + UTP <-> diphosphate + UDP-D-glucose | cytoplasm | 2.7.7.9 | YHL012W or UGP1 [YKL035W] | 7588797
ATP:D-tagatose 6-phosphotransferase | ATP + D-tagatose -> ADP + H+ + D-tagatofuranose 6-phosphate | cytoplasm | 2.7.1.101 | - | -
D-tagatose 6-phosphate 4-epimerase | D-tagatofuranose 6-phosphate <-> D-fructose 6-phosphate | cytoplasm | - | - | -
a-galactosidase (stachyose) | H2O + stachyose -> D-galactose + raffinose | cytoplasm | 3.2.1.22 | - | -
stachyose synthase | sucrose + stachyose -> 2 raffinose | cytoplasm | 2.4.1.- | - | -

Genes: YHL012W, UGP1

Subsystem: Galactose metabolism